One subsystem of Gut microbiome atlas model msp_0450, a genome-scale metabolic model of Clostridiales bacterium UBA4224 (metagenomic species pangenome msp_0450): 5 reactions.
The model file names no subsystems; reactions are grouped by the subsystem or pathway that their identifiers have in BiGG, VMH, KEGG or MetaCyc, so a group may be only a fragment of its pathway.

reaction | equation | compartment | EC | gene rule | PMID
L-Leucine:2-oxoglutarate aminotransferase | 2-Oxoglutarate + L-Leucine <=> L-Glutamate + 4MOP | cytosol | 2.6.1.42, 2.6.1.6, 2.6.1.67 | - | -
L-Valine:2-oxoglutarate aminotransferase | 2-Oxoglutarate + L-Valine <=> L-Glutamate + 3-Methyl-2-oxobutanoate | cytosol | 2.6.1.42, 2.6.1.6 | - | -
L-Isoleucine:2-oxoglutarate aminotransferase | 2-Oxoglutarate + L-Isoleucine <=> L-Glutamate + 3MOP | cytosol | 2.6.1.42 | - | -
Propanoyl-CoA:carbon-dioxide ligase (ADP-forming) | ATP + Propionyl-CoA + H2CO3 => ADP + Phosphate + H+ + D-methylmalonyl-CoA | cytosol | 6.4.1.3 | - | -
(S)-Methylmalonate semialdehyde:NAD+ oxidoreductase | H2O + NAD + 3-Oxo-2-methylpropanoate => NADH + 2 H+ + Methylmalonate | cytosol | 1.2.1.3 | - | -

Subsystem: Valine, leucine and isoleucine degradation